Path2Models BMID000000141915: Fatty acid elongation
Organism: Lactobacillus plantarum (strain JDM1)
1 reaction and 1 gene.
The model assigns no subsystems; reactions are grouped by the KEGG pathway of their KEGG reaction, so a group may be only a fragment of its pathway. Arrows are two-way because the pipeline did not curate directions.

1. Palmitoyl-CoA hydrolase, EC 3.1.2.2, 3.1.2.22
   H2O + palmitoyl-CoA <=> H(+) + palmitate + CoA  (intracellular)
   Genes: MetaCyc_GHFY_1459_MONOMER